Microcystis_aeruginosa_PCC_9432_net_KBase_model (jackmeersman/ComputationalBiologyResearch): Nitrogen metabolism
Organism: Microcystis aeruginosa PCC 9432
6 reactions and 8 genes.
The model file names no subsystems; reactions are grouped by the subsystem or pathway that their identifiers have in BiGG, VMH, KEGG or MetaCyc, so a group may be only a fragment of its pathway.

reaction | equation | compartment | EC | gene rule | PMID
carbonate hydro lyase carbon dioxide forming | H+ + H2CO3 <-> H2O + CO2 | cytosol_0 | 4.2.1.1 | kb|g.24951.CDS.3010 or kb|g.24951.CDS.2811 or kb|g.24951.CDS.569 or kb|g.24951.CDS.510 | -
ammonia NAD oxidoreductase | H2O + NAD + NH3 <-> NADH + 2 H+ + Hydroxylamine | cytosol_0 | 1.7.1.10, 1.7.99.1 | kb|g.24951.CDS.380 | -
Ammonia:ferredoxin oxidoreductase | 2 H2O + NH3 + 6 Oxidizedferredoxin <-> 8 H+ + Nitrite + 6 Reducedferredoxin | cytosol_0 | 1.7.7.1 | kb|g.24951.CDS.980 | -
ammonium-hydroxide:NADP+ oxidoreductase | 3 NADH + 5 H+ + Nitrite -> 2 H2O + 3 NAD + NH3 | cytosol_0 | 1.6.6.-, 1.7.1.15, 1.7.1.4 | kb|g.24951.CDS.2911 | -
Cyanate C-N-lyase | H+ + H2CO3 + Cyanate <-> CO2 + Carbamate | cytosol_0 | 4.2.1.104 | kb|g.24951.CDS.3119 | -
carbamate hydro-lyase | 2 H+ + Carbamate <-> CO2 + NH3 | cytosol_0 | 3.5.1.110, 4.2.1.104 | kb|g.24951.CDS.3119 | -